One subsystem of Vibrionaceae_NWS_MAG_00017_testmultiplegenomes (TheMEMOLab/SalmonMicrobialGenomeAtlas_SMGA), a genome-scale metabolic model of an organism or community that the file does not name: 9 reactions and 8 genes.
The model file names no subsystems; reactions are grouped by the subsystem or pathway that their identifiers have in BiGG, VMH, KEGG or MetaCyc, so a group may be only a fragment of its pathway.

1. 5 6 7 8 tetrahydrofolate NADP plus oxidoreductase, EC 1.5.1.3
   NADP+ + 5,6,7,8-Tetrahydrofolate <=> H+ + NADPH + 7,8-Dihydrofolate  (cytosol)
   Genes: Vibrionaceae_NWS_MAG_00017__testmultiplegenomes.RAST.CDS.768

2. dihydrofolate NADP plus oxidoreductase, EC 1.5.1.3
   NADP+ + 7,8-Dihydrofolate <=> H+ + NADPH + Folate  (cytosol)
   Genes: Vibrionaceae_NWS_MAG_00017__testmultiplegenomes.RAST.CDS.768

3. Formate tetrahydrofolate ligase ADP forming, EC 6.3.4.3
   ATP + Formate + 5,6,7,8-Tetrahydrofolate => ADP + Phosphate + 10-Formyltetrahydrofolate  (cytosol)
   Genes: Vibrionaceae_NWS_MAG_00017__testmultiplegenomes.RAST.CDS.3034

4. 5 10 Methenyltetrahydrofolate 5 hydrolase decyclizing, EC 3.5.4.9
   H2O + 5,10-Methenyltetrahydrofolate <=> H+ + 10-Formyltetrahydrofolate  (cytosol)
   Genes: Vibrionaceae_NWS_MAG_00017__testmultiplegenomes.RAST.CDS.2983

5. 5 methyltetrahydrofolate NADP plus oxidoreductase, EC 1.5.1.20
   NADP+ + 5-Methyltetrahydrofolate <=> H+ + NADPH + 5,10-Methylenetetrahydrofolate  (cytosol)
   Genes: Vibrionaceae_NWS_MAG_00017__testmultiplegenomes.RAST.CDS.1209

6. 5 10 methylenetetrahydrofolate NADP plus oxidoreductase, EC 1.5.1.5
   NADP+ + 5,10-Methylenetetrahydrofolate <=> NADPH + 5,10-Methenyltetrahydrofolate  (cytosol)
   Genes: Vibrionaceae_NWS_MAG_00017__testmultiplegenomes.RAST.CDS.2983

7. S Aminomethyldihydrolipoylprotein 6S tetrahydrofolate aminomethyltransferase ammonia forming, EC 2.1.2.10
   H2O + 5,10-Methenyltetrahydrofolate <=> H+ + 5-Formyltetrahydrofolate  (cytosol)
   Genes: Vibrionaceae_NWS_MAG_00017__testmultiplegenomes.RAST.CDS.2412 or Vibrionaceae_NWS_MAG_00017__testmultiplegenomes.RAST.CDS.1677

8. 5 Formyltetrahydrofolate cyclo ligase ADP forming, EC 6.3.3.2
   ATP + 5-Formyltetrahydrofolate => ADP + Phosphate + 5,10-Methenyltetrahydrofolate  (cytosol)
   Genes: Vibrionaceae_NWS_MAG_00017__testmultiplegenomes.RAST.CDS.1899

9. R04326, EC 2.1.2.2
   2 H+ + 5,6,7,8-Tetrahydrofolate + N2-Formyl-N1-(5-phospho-D-ribosyl)glycinamide <=> H2O + 5,10-Methenyltetrahydrofolate + N1-(5-Phospho-D-ribosyl)glycinamide  (cytosol)
   Genes: Vibrionaceae_NWS_MAG_00017__testmultiplegenomes.RAST.CDS.2450

Genes: Vibrionaceae_NWS_MAG_00017__testmultiplegenomes.RAST.CDS.768, Vibrionaceae_NWS_MAG_00017__testmultiplegenomes.RAST.CDS.3034, Vibrionaceae_NWS_MAG_00017__testmultiplegenomes.RAST.CDS.2983, Vibrionaceae_NWS_MAG_00017__testmultiplegenomes.RAST.CDS.1209, Vibrionaceae_NWS_MAG_00017__testmultiplegenomes.RAST.CDS.2412, Vibrionaceae_NWS_MAG_00017__testmultiplegenomes.RAST.CDS.1677, Vibrionaceae_NWS_MAG_00017__testmultiplegenomes.RAST.CDS.1899, Vibrionaceae_NWS_MAG_00017__testmultiplegenomes.RAST.CDS.2450

Subsystem: One carbon pool by folate